L-tyrosine degradation II in an organism or community that the file does not name
Subsystem of GCA_900537995.1 (dienerlab/2026_strain_course), a genome-scale metabolic model of an organism or community that the file does not name. It holds 12 reactions and 5 genes.

1. methionine aminotransferase (rxn11208_c0), EC 2.6.1.1, 2.6.1.57, 2.6.1.5, 2.6.1.27
   L-Tyrosine + 4-methylthio 2-oxobutyrate ⇌ L-Methionine + p-hydroxyphenylpyruvate  (cytosol)
   Genes: LR027880_1_1170 or LR027880_1_3158 or LR027880_1_3171 or LR027880_1_3347 or LR027880_1_3882

2. 2-keto-4-methylthiobutyrate transamination (rxn05108_c0), EC 2.6.1.1, 2.6.1.57, 2.6.1.27
   L-Glutamate + 4-methylthio 2-oxobutyrate ⇌ 2-Oxoglutarate + L-Methionine  (cytosol)
   Genes: LR027880_1_1170 or LR027880_1_3158 or LR027880_1_3171 or LR027880_1_3347 or LR027880_1_3882
   KEGG R07396; MetaNetX MNXR95923

3. L-Aspartate:2-oxoglutarate aminotransferase (rxn00260_c0), EC 2.6.1.1, 2.6.1.57, 2.6.1.27
   2-Oxoglutarate + L-Aspartate ⇌ L-Glutamate + Oxaloacetate  (cytosol)
   Genes: LR027880_1_1170 or LR027880_1_3158 or LR027880_1_3171 or LR027880_1_3347 or LR027880_1_3882
   KEGG R00355; MetaNetX MNXR96079

4. L-Tryptophan:2-oxoglutarate aminotransferase (rxn00483_c0), EC 2.6.1.1, 2.6.1.57, 2.6.1.27
   2-Oxoglutarate + L-Tryptophan ⇌ L-Glutamate + Indolepyruvate  (cytosol)
   Genes: LR027880_1_1170 or LR027880_1_3158 or LR027880_1_3171 or LR027880_1_3347 or LR027880_1_3882
   KEGG R00684; MetaNetX MNXR104947

5. L-Phenylalanine:2-oxoglutarate aminotransferase (rxn00493_c0), EC 2.6.1.1, 2.6.1.57, 2.6.1.27
   2-Oxoglutarate + L-Phenylalanine ⇌ L-Glutamate + Phenylpyruvate  (cytosol)
   Genes: LR027880_1_1170 or LR027880_1_3158 or LR027880_1_3171 or LR027880_1_3347 or LR027880_1_3882
   MetaNetX MNXR102631

6. L-Tyrosine:2-oxoglutarate aminotransferase (rxn00527_c0), EC 2.6.1.1, 2.6.1.57, 2.6.1.27
   2-Oxoglutarate + L-Tyrosine ⇌ L-Glutamate + p-hydroxyphenylpyruvate  (cytosol)
   Genes: LR027880_1_1170 or LR027880_1_3158 or LR027880_1_3171 or LR027880_1_3347 or LR027880_1_3882
   KEGG R00734; MetaNetX MNXR105000

7. L-Cysteine:2-oxoglutarate aminotransferase (rxn00647_c0), EC 2.6.1.1, 2.6.1.57, 2.6.1.27
   2-Oxoglutarate + L-Cysteine ⇌ L-Glutamate + Mercaptopyruvate  (cytosol)
   Genes: LR027880_1_1170 or LR027880_1_3158 or LR027880_1_3171 or LR027880_1_3347 or LR027880_1_3882
   KEGG R00895, R00896; MetaNetX MNXR96990

8. L-Cysteate:2-oxoglutarate aminotransferase (rxn01757_c0), EC 2.6.1.1, 2.6.1.57, 2.6.1.27
   2-Oxoglutarate + L-Cysteate ⇌ L-Glutamate + 3-Sulfopyruvate  (cytosol)
   Genes: LR027880_1_1170 or LR027880_1_3158 or LR027880_1_3171 or LR027880_1_3347 or LR027880_1_3882
   KEGG R02433; MetaNetX MNXR95161

9. 3-Sulfino-L-alanine:2-oxoglutarate aminotransferase (rxn01906_c0), EC 2.6.1.1, 2.6.1.57, 2.6.1.27
   2-Oxoglutarate + 3-Sulfinoalanine ⇌ L-Glutamate + 3-Sulfinopyruvate  (cytosol)
   Genes: LR027880_1_1170 or LR027880_1_3158 or LR027880_1_3171 or LR027880_1_3347 or LR027880_1_3882
   KEGG R02619; MetaNetX MNXR107620

10. 5-Hydroxy-L-tryptophan:2-oxoglutarate aminotransferase (rxn01947_c0), EC 2.6.1.1, 2.6.1.57, 2.6.1.27
   2-Oxoglutarate + 5-Hydroxy-L-tryptophan ⇌ L-Glutamate + 5-Hydroxyindolepyruvate  (cytosol)
   Genes: LR027880_1_1170 or LR027880_1_3158 or LR027880_1_3171 or LR027880_1_3347 or LR027880_1_3882
   MetaNetX MNXR107675

11. L-erythro-4-Hydroxyglutamate:2-oxoglutarate aminotransferase (rxn15507_c0), EC 2.6.1.1, 2.6.1.57, 2.6.1.27
   2-Oxoglutarate + (2S,4R)-2-amino-4-hydroxypentanedioate ⇌ L-Glutamate + (2R)-2-hydroxy-4-oxopentanedioate  (cytosol)
   Genes: LR027880_1_1170 or LR027880_1_3158 or LR027880_1_3171 or LR027880_1_3347 or LR027880_1_3882

12. L-arogenate:2-oxoglutarate aminotransferase (rxn01270_c0), EC 2.6.1.1, 2.6.1.57, 2.6.1.27
   Oxaloacetate + Pretyrosine ⇌ L-Aspartate + Prephenate  (cytosol)
   Genes: LR027880_1_1170 or LR027880_1_3158 or LR027880_1_3171 or LR027880_1_3347 or LR027880_1_3882
   KEGG R01731; MetaNetX MNXR107146